AGORA2 Staphylococcus aureus subsp aureus CIG1096: Terpenoid backbone biosynthesis
Organism: Staphylococcus aureus subsp aureus CIG1096
8 reactions and 5 genes.

1. 1-deoxy-D-xylulose 5-phosphate synthase (DXPS), EC 4.1.3.37
   Glyceraldehyde 3-phosphate + H+ + Pyruvate => CO2 + 1-deoxy-D-xylulose 5-phosphate  (cytosol)

2. geranylgeranyltranstransferase (GGTT), EC 2.5.1.81
   2-trans,6-trans,10-trans-geranylgeranyl diphosphate(3-) + Isopentenyl diphosphate => all-trans-Pentaprenyl diphosphate + Diphosphate  (cytosol)
   Genes: SACIG1096_RS13990 or SACIG1096_RS14000

3. trans-pentaprenyltranstransferase (PPTT), EC 2.5.1.90
   Isopentenyl diphosphate + all-trans-Pentaprenyl diphosphate => all-trans-Hexaprenyl diphosphate + Diphosphate  (cytosol)
   Genes: SACIG1096_RS13990 or SACIG1096_RS14000

4. trans-hexaprenyltranstransferase (HEXTT), EC 2.5.1.30
   all-trans-Hexaprenyl diphosphate + Isopentenyl diphosphate => all-trans-Heptaprenyl diphosphate + Diphosphate  (cytosol)
   Genes: SACIG1096_RS13990 and SACIG1096_RS14000

5. all-trans-Heptaprenyltransferase (HETT), EC 2.5.1.90
   all-trans-Heptaprenyl diphosphate + Isopentenyl diphosphate => all-trans-Octaprenyl diphosphate + Diphosphate  (cytosol)

6. 2-C-methyl-D-erythritol 4-phosphate cytidylyltransferase (MEPCT), EC 2.7.7.60
   2-C-methyl-D-erythritol 4-phosphate + CTP + H+ => 4-(cytidine 5-diphospho)-2-C-methyl-D-erythritol + Diphosphate  (cytosol)
   Genes: SACIG1096_RS08235 or SACIG1096_RS08215

7. 4-(cytidine 5-diphospho)-2-C-methyl-D-erythritol kinase (CDPMEK), EC 2.7.1.148
   4-(cytidine 5-diphospho)-2-C-methyl-D-erythritol + ATP => 2-phospho-4-(cytidine 5-diphospho)-2-C-methyl-D-erythritol + ADP + H+  (cytosol)
   Genes: SACIG1096_RS09295

8. prenyl transferase (PREN), EC 2.5.1.30
   Farnesyl diphosphate + 4 Isopentenyl diphosphate => all-trans-Heptaprenyl diphosphate + 4 Diphosphate  (cytosol)